biotin-carboxyl carrier protein assembly in an organism or community that the file does not name
Subsystem of SGB_006 (petemeng/metagenomics-best-practices), a genome-scale metabolic model of an organism or community that the file does not name. It holds 4 reactions and 3 genes.

reaction | equation | compartment | EC | gene rule | PMID
Biotin:CoA ligase (AMP-forming) | ATP + BIOT -> PPi + Biotinyl-5-AMP | cytosol | 6.3.4.15 | SGB_006__k141_31760_3 | -
Biotinyl-5'-AMP:apo-[carboxylase] ligase (AMP-forming) | Biotinyl-5-AMP + Apo-[carboxylase] -> H+ + AMP + Holo-[carboxylase] | cytosol | 6.3.4.15 | SGB_006__k141_31760_3 | -
biotin-carboxyl-carrier-protein:carbon-dioxide ligase (ADP-forming) | ATP + H2CO3 + Holo-[carboxylase] -> Phosphate + H+ + ADP + Carboxybiotin-carboxyl-carrier protein | cytosol | 6.3.4.14 | SGB_006__k141_31163_4 or SGB_006__k141_6766_1 | -
Biotin:apo-[acetyl-CoA:carbondioxide ligase (ADP-forming)] ligase (AMP-forming) | ATP + BIOT + Apo-[acetyl-CoA carboxylase] -> PPi + H+ + AMP + Holo-[acetyl-CoA carboxylase] | cytosol | 6.3.4.15 | SGB_006__k141_31760_3 | -

Genes: SGB_006__k141_31760_3, SGB_006__k141_31163_4, SGB_006__k141_6766_1